Pathway: Glycerolipid metabolism - Nostoc sp. PCC 7524
KEGG pathway nop00561
Organism: Nostoc sp. PCC 7524 (Prokaryotes > Bacteria > Cyanobacteriota > Nostoc)
Genes are placed on KEGG's reference pathway by orthology. The organism may not use every step.
Class: Metabolism > Lipid metabolism

## Acylglycerol degradation (module M00098, complete in this genome)
1. Triacylglycerol => 1,2-Diacyl-sn-glycerol. Triacylglycerol + H2O <=> 1,2-Diacyl-sn-glycerol + Fatty acid (R02250, EC 3.1.1.3). Catalysed by triacylglycerol lipase: Nos7524_3055.
2. 1,2-Diacyl-sn-glycerol => 1-Acylglycerol. 1,2-Diacyl-sn-glycerol + H2O <=> 1-Acylglycerol + Fatty acid (R02687, EC 3.1.1.3). Catalysed by triacylglycerol lipase: Nos7524_3055.
3. 1-Acylglycerol => Glycerol. 1-Acylglycerol + H2O <=> Glycerol + Fatty acid (R01351, EC 3.1.1.23). Catalysed by acylglycerol lipase: Nos7524_0116.

## Sulfoquinovosyldiacylglycerol (SQDG) biosynthesis, glucose-1P => SQDG (module M01048, complete in this genome)
1. D-Glucose 1-phosphate => UDP-glucose. UTP + D-Glucose 1-phosphate <=> Diphosphate + UDP-glucose (R00289, EC 2.7.7.9). Catalysed by UTP---glucose-1-phosphate uridylyltransferase: Nos7524_3356.
2. UDP-glucose => UDP-6-sulfoquinovose. UDP-glucose + Sulfite <=> UDP-6-sulfoquinovose + H2O (R05775, EC 3.13.1.1). Catalysed by UDP-sulfoquinovose synthase: Nos7524_0168.
3. UDP-6-sulfoquinovose + 1,2-Diacyl-sn-glycerol => Sulfoquinovosyldiacylglycerol. UDP-6-sulfoquinovose + 1,2-Diacyl-sn-glycerol <=> Sulfoquinovosyldiacylglycerol + UDP (R06867). Catalysed by sulfoquinovosyltransferase: Nos7524_0169.

## Triacylglycerol biosynthesis (module M00089, partly present)
1. sn-Glycerol 3-phosphate => 1-Acyl-sn-glycerol 3-phosphate. Reaction R00851. No gene is listed for this step.
2. 1-Acyl-sn-glycerol 3-phosphate => Phosphatidate. Phosphatidate + CoA <=> 1-Acyl-sn-glycerol 3-phosphate + Acyl-CoA (R02241, EC 2.3.1.51). Catalysed by 1-acyl-sn-glycerol-3-phosphate acyltransferase: Nos7524_3443.
3. Phosphatidate => 1,2-Diacyl-sn-glycerol. Reaction R02239. No gene is listed for this step.
4. 1,2-Diacyl-sn-glycerol => Triacylglycerol. Triacylglycerol + CoA <=> 1,2-Diacyl-sn-glycerol + Acyl-CoA (R02251, EC 2.3.1.20). Catalysed by diacylglycerol/phytol O-acyltransferase: Nos7524_1696.

## Further reactions
* Glycerol => sn-Glycerol 3-phosphate. ATP + Glycerol <=> ADP + sn-Glycerol 3-phosphate (R00847, EC 2.7.1.30). Catalysed by glycerol kinase: Nos7524_0583.
* Acyl phosphate + sn-Glycerol 3-phosphate => 1-Acyl-sn-glycerol 3-phosphate. Acyl phosphate + sn-Glycerol 3-phosphate <=> 1-Acyl-sn-glycerol 3-phosphate + Orthophosphate (R12241, EC 2.3.1.275). Catalysed by acyl phosphate:glycerol-3-phosphate acyltransferase: Nos7524_2538.
* 1,2-Diacyl-sn-glycerol => Phosphatidate. ATP + 1,2-Diacyl-sn-glycerol <=> ADP + Phosphatidate (R02240, EC 2.7.1.107). Catalysed by diacylglycerol kinase (ATP): Nos7524_1081.
* 1,2-Diacyl-sn-glycerol => 3-D-Glucosyl-1,2-diacylglycerol. UDP-glucose + 1,2-Diacyl-sn-glycerol <=> UDP + 3-D-Glucosyl-1,2-diacylglycerol (R02689, EC 2.4.1.336). Catalysed by 1,2-diacylglycerol 3-beta-glucosyltransferase: Nos7524_4707, Nos7524_5088.
* 3-D-Glucosyl-1,2-diacylglycerol <=> 1,2-Diacyl-3-beta-D-galactosyl-sn-glycerol (R11080, EC 5.1.3.34). Catalysed by monoglucosyldiacylglycerol epimerase: Nos7524_5180.
* D-Glyceraldehyde <=> D-Glycerate. D-Glyceraldehyde + NAD+ + H2O <=> D-Glycerate + NADH + H+ (R01752, EC 1.2.1.3). Catalysed by aldehyde dehydrogenase (NAD+): Nos7524_1322, Nos7524_1599.
* D-Glycerate => 3-Phospho-D-glycerate. ATP + D-Glycerate <=> ADP + 3-Phospho-D-glycerate (R01514, EC 2.7.1.31). Catalysed by D-glycerate 3-kinase: Nos7524_3795.
* Acyl-[acyl-carrier protein] => Acyl phosphate. Acyl-[acyl-carrier protein] + Orthophosphate <=> Acyl phosphate + Acyl-carrier protein (R12240, EC 2.3.1.274). Catalysed by phosphate acyltransferase: Nos7524_3446.

## Modules complete in this genome
* Acylglycerol degradation (M00098)
* Sulfoquinovosyldiacylglycerol (SQDG) biosynthesis, glucose-1P => SQDG (M01048)
